Histidine Metabolism in an organism or community that the file does not name
Subsystem of target_model_Cluster15_nrps (kaist-sbml/gem), a genome-scale metabolic model of an organism or community that the file does not name. It holds 13 reactions and 16 genes.

reaction | equation | compartment | EC | gene rule | PMID
PRPPS: phosphoribosylpyrophosphate synthetase | ATP + alpha-D-Ribose 5-phosphate <=> 5-Phospho-alpha-D-ribose 1-diphosphate + H+ + AMP | cytoplasm | 2.7.6.1 | XNR_RS10225 | -
ATPPRT: ATP phosphoribosyltransferase | 5-Phospho-alpha-D-ribose 1-diphosphate + ATP => 1-(5-Phosphoribosyl)-ATP + Diphosphate | cytoplasm | 2.4.2.17 | XNR_RS26825 | -
PRATPP: phosphoribosyl-ATP pyrophosphatase | H2O + 1-(5-Phosphoribosyl)-ATP => H+ + 1-(5-Phosphoribosyl)-AMP + Diphosphate | cytoplasm | 3.6.1.31 | XNR_RS26820 | -
PRAMPC: phosphoribosyl-AMP cyclohydrolase | 1-(5-Phosphoribosyl)-AMP + H2O => 1-(5-Phosphoribosyl)-5-[(5-phosphoribosylamino)methylideneamino]imidazole-4-carboxamide | cytoplasm | 3.5.4.19 | XNR_RS23940 | -
PRMICIi: 1-(5-phosphoribosyl)-5-[(5-phosphoribosylamino)methylideneamino)imidazole-4-carboxamide isomerase (irreversible) | 1-(5-Phosphoribosyl)-5-[(5-phosphoribosylamino)methylideneamino]imidazole-4-carboxamide => 5-[(5-phospho-1-deoxyribulos-1-ylamino)methylideneamino]-1-(5-phosphoribosyl)imidazole-4-carboxamide | cytoplasm | - | XNR_RS23915 | -
IG3PS: Imidazole-glycerol-3-phosphate synthase | L-Glutamine + 5-[(5-phospho-1-deoxyribulos-1-ylamino)methylideneamino]-1-(5-phosphoribosyl)imidazole-4-carboxamide => H+ + D-erythro-1-(Imidazol-4-yl)glycerol 3-phosphate + L-Glutamate + 5-Amino-1-(5-Phospho-D-ribosyl)imidazole-4-carboxamide | cytoplasm | 2.4.2.-, 4.1.3.-, 4.3.2. | XNR_RS23925 and XNR_RS23910 | -
IGPDH: imidazoleglycerol-phosphate dehydratase | D-erythro-1-(Imidazol-4-yl)glycerol 3-phosphate => 3-(Imidazol-4-yl)-2-oxopropyl phosphate + H2O | cytoplasm | 4.2.1.19 | XNR_RS23900 | -
HSTPT: histidinol-phosphate transaminase | L-Glutamate + 3-(Imidazol-4-yl)-2-oxopropyl phosphate => 2-Oxoglutarate + L-Histidinol phosphate | cytoplasm | 2.6.1.9 | XNR_RS24600 or XNR_RS23895 or XNR_RS14570 | -
HISTP: histidinol-phosphatase | L-Histidinol phosphate + H2O => L-Histidinol + Phosphate | cytoplasm | 3.1.3.15 | XNR_RS07905 | -
HISTD: histidinol dehydrogenase | H2O + 2 Nicotinamide adenine dinucleotide + L-Histidinol => 3 H+ + 2 Nicotinamide adenine dinucleotide - reduced + L-Histidine | cytoplasm | 1.1.1.23 | XNR_RS23890 | -
HISD: histidase | L-Histidine => Urocanate + Ammonium | cytoplasm | - | XNR_RS19945 | -
URCN: urocanase | H2O + Urocanate => 4-Imidazolone-5-propanoate | cytoplasm | 4.2.1.49 | XNR_RS12985 | -
IZPN: imidazolonepropionase | H2O + 4-Imidazolone-5-propanoate => N-Formimidoyl-L-glutamate + H+ | cytoplasm | 3.5.2, 3.5.2.7 | XNR_RS09760 | -

Genes: XNR_RS26825, XNR_RS19945, XNR_RS23890, XNR_RS07905, XNR_RS24600, XNR_RS23895, XNR_RS14570, XNR_RS23925, XNR_RS23910, XNR_RS23900, XNR_RS09760, XNR_RS23940, XNR_RS26820, XNR_RS23915, XNR_RS10225, XNR_RS12985